One subsystem of AGORA2 Erysipelotrichaceae bacterium 5 2 54FAA, a genome-scale metabolic model of Erysipelotrichaceae bacterium 5 2 54FAA, version 2.01: 10 reactions and 11 genes.

1. N-acetylornithine carbamoyltransferase, EC 2.1.3.9
   N(2)-acetyl-L-ornithine + Carbamoyl phosphate => N-Acetyl-L-citrulline + hydrogenphosphate  (cytosol)
   Genes: 552396.3.peg.1857

2. acetylornithine transaminase, EC 2.6.1.11
   N(2)-acetyl-L-ornithine + 2-Oxoglutarate <=> 2-acetamido-5-oxopentanoate + L-glutamate  (cytosol)
   Genes: 552396.3.peg.1856

3. glutamate 5-kinase, EC 2.7.2.11
   ATP + L-glutamate => ADP + L-Glutamate 5-phosphate  (cytosol)
   Genes: 552396.3.peg.2529

4. Glutamate-5-semialdehyde dehydrogenase, reversible, EC 1.2.1.41
   L-Glutamate 5-phosphate + proton + Nicotinamide adenine dinucleotide phosphate - reduced <=> L-Glutamate 5-semialdehyde + Nicotinamide adenine dinucleotide phosphate + hydrogenphosphate  (cytosol)
   Genes: 552396.3.peg.2530

5. ornithine transacetylase, EC 2.3.1.35
   N(2)-acetyl-L-ornithine + L-glutamate <=> N-acetyl-L-glutamate(2-) + Ornithine  (cytosol)
   Genes: 552396.3.peg.1854

6. acetylglutamate kinase, EC 2.7.2.8
   N-acetyl-L-glutamate(2-) + ATP => N-acetyl-L-gamma-glutamyl phosphate(3-) + ADP  (cytosol)
   Genes: 552396.3.peg.1855

7. L-Erythro-4-Hydroxyglutamate:2-Oxoglutarate Aminotransferase, EC 2.6.1.1
   2-Oxoglutarate + erythro-4-hydroxy-L-glutamate(1-) => 4-hydroxy-2-oxoglutarate(2-) + L-glutamate  (cytosol)
   Genes: 552396.3.peg.154 or 552396.3.peg.1979 or 552396.3.peg.237

8. methylthioadenosine nucleosidase, EC 3.2.2.16
   5-Methylthioadenosine + Water => 5-Methylthio-D-ribose + Adenine  (cytosol)
   Genes: 552396.3.peg.1070

9. L-ProlineNADP+ 5-oxidoreductase, EC 1.5.1.2
   Nicotinamide adenine dinucleotide phosphate + L-proline <=> 1-Pyrroline-5-carboxylate + 2 proton + Nicotinamide adenine dinucleotide phosphate - reduced  (cytosol)
   Genes: 552396.3.peg.612

10. L-ProlineNAD+ 5-Oxidoreductase, EC 1.5.1.2, 1.5.99.8
   Nicotinamide adenine dinucleotide + L-proline => 1-Pyrroline-5-carboxylate + 2 proton + Nicotinamide adenine dinucleotide - reduced  (cytosol)
   Genes: 552396.3.peg.612

Genes: 552396.3.peg.1855, 552396.3.peg.1857, 552396.3.peg.1856, 552396.3.peg.154, 552396.3.peg.1979, 552396.3.peg.237, 552396.3.peg.2530, 552396.3.peg.2529, 552396.3.peg.1070, 552396.3.peg.1854, 552396.3.peg.612

Subsystem: Arginine and proline metabolism